One subsystem of 525368.3 (emmamglass/ProbioticsAndWomensHealth), a genome-scale metabolic model of Mycobacterium parascrofulaceum ATCC BAA-614: 3 reactions and 47 genes.
The model file names no subsystems; reactions are grouped by the subsystem or pathway that their identifiers have in BiGG, VMH, KEGG or MetaCyc, so a group may be only a fragment of its pathway.
Gene identifiers with a prefix, such as ptb:DER53_04220, appear to be sequence matches in KEGG and can belong to other species.

1. Acyl-Coa Oxidase, EC 1.3.3.6
   Hexanoyl-CoA + O2 -> H2O2 + (2E)-Hexenoyl-CoA  (cytosol)
   Genes: ptb:DER53_04220 or fre:Franean1_4497 or gor:KTR9_2786 or cdo:CDOO_09020 or mpa:MAP_3122 or mmal:CKJ54_18420 or psey:GU243_03785 or mpa:MAP_3539c or psee:FRP1_20730 or mit:OCO_23360 or mav:MAV_2078 or eke:EK0264_09235 or rpc:RPC_2197 or reh:H16_B0722 or mchi:AN480_01155 or fal:FRAAL2621 or mshg:MSG_00424 or mmal:CKJ54_00695 or mkr:MKOR_06200 or pseq:AD006_28220 or rca:Rcas_1889 or mmae:MMARE11_51300 or rha:RHA1_ro10306 or ctc:CTC_01387 or brk:CWS35_35550 or rpa:RPA1709 or mir:OCQ_00320 or mav:MAV_1091 or mtuc:J113_21320 or myo:OEM_p100200 or mshg:MSG_00313 or mit:OCO_23320 or mcb:Mycch_5593 or chy:CHY_1350 or mav:MAV_4019 or dit:C3V38_08715 or rin:ACS15_4403 or mpa:MAP_0723 or rpa:RPA1710 or cuh:BJN34_31060 or bmb:BruAb1_1314 or rpt:Rpal_1908 or mmal:CKJ54_13035 or rpa:RPA1708 or mmi:MMAR_3982 or rpx:Rpdx1_4212 or rpa:RPA4798

2. Acyl-Coa Oxidase, EC 1.3.3.6
   Myristoyl-CoA + O2 -> H2O2 + (2E)-Tetradecenoyl-CoA  (cytosol)
   Genes: fre:Franean1_4497 or gor:KTR9_2786 or cdo:CDOO_09020 or mpa:MAP_3122 or mmal:CKJ54_18420 or psey:GU243_03785 or mpa:MAP_3539c or psee:FRP1_20730 or mit:OCO_23360 or mav:MAV_2078 or eke:EK0264_09235 or rpc:RPC_2197 or reh:H16_B0722 or mchi:AN480_01155 or fal:FRAAL2621 or mshg:MSG_00424 or mmal:CKJ54_00695 or mkr:MKOR_06200 or pseq:AD006_28220 or rca:Rcas_1889 or mmae:MMARE11_51300 or rha:RHA1_ro10306 or brk:CWS35_35550 or rpa:RPA1709 or mir:OCQ_00320 or mav:MAV_1091 or mtuc:J113_21320 or myo:OEM_p100200 or mshg:MSG_00313 or mit:OCO_23320 or mcb:Mycch_5593 or mav:MAV_4019 or dit:C3V38_08715 or rin:ACS15_4403 or mpa:MAP_0723 or rpa:RPA1710 or cuh:BJN34_31060 or rpt:Rpal_1908 or mmal:CKJ54_13035 or rpa:RPA1708 or mmi:MMAR_3982 or rpx:Rpdx1_4212 or rpa:RPA4798

3. Acyl-Coa Oxidase, EC 1.3.3.6
   O2 + Palmitoyl-CoA -> H2O2 + (2E)-Hexadecenoyl-CoA  (cytosol)
   Genes: fre:Franean1_4497 or gor:KTR9_2786 or cdo:CDOO_09020 or mpa:MAP_3122 or mmal:CKJ54_18420 or psey:GU243_03785 or mpa:MAP_3539c or psee:FRP1_20730 or mit:OCO_23360 or mav:MAV_2078 or eke:EK0264_09235 or rpc:RPC_2197 or reh:H16_B0722 or mchi:AN480_01155 or fal:FRAAL2621 or mshg:MSG_00424 or mmal:CKJ54_00695 or mkr:MKOR_06200 or pseq:AD006_28220 or rca:Rcas_1889 or mmae:MMARE11_51300 or rha:RHA1_ro10306 or brk:CWS35_35550 or rpa:RPA1709 or mir:OCQ_00320 or mav:MAV_1091 or mtuc:J113_21320 or myo:OEM_p100200 or mshg:MSG_00313 or mit:OCO_23320 or mcb:Mycch_5593 or mav:MAV_4019 or dit:C3V38_08715 or rin:ACS15_4403 or mpa:MAP_0723 or rpa:RPA1710 or cuh:BJN34_31060 or rpt:Rpal_1908 or mmal:CKJ54_13035 or rpa:RPA1708 or mmi:MMAR_3982 or rpx:Rpdx1_4212 or rpa:RPA4798

Genes: ptb:DER53_04220, fre:Franean1_4497, gor:KTR9_2786, cdo:CDOO_09020, mpa:MAP_3122, mmal:CKJ54_18420, psey:GU243_03785, mpa:MAP_3539c, psee:FRP1_20730, mit:OCO_23360, mav:MAV_2078, eke:EK0264_09235, rpc:RPC_2197, reh:H16_B0722, mchi:AN480_01155, fal:FRAAL2621, mshg:MSG_00424, mmal:CKJ54_00695, mkr:MKOR_06200, pseq:AD006_28220, rca:Rcas_1889, mmae:MMARE11_51300, rha:RHA1_ro10306, ctc:CTC_01387, brk:CWS35_35550, rpa:RPA1709, mir:OCQ_00320, mav:MAV_1091, mtuc:J113_21320, myo:OEM_p100200, mshg:MSG_00313, mit:OCO_23320, mcb:Mycch_5593, chy:CHY_1350, mav:MAV_4019, dit:C3V38_08715, rin:ACS15_4403, mpa:MAP_0723, rpa:RPA1710, cuh:BJN34_31060, bmb:BruAb1_1314, rpt:Rpal_1908, mmal:CKJ54_13035, rpa:RPA1708, mmi:MMAR_3982, rpx:Rpdx1_4212, rpa:RPA4798

Subsystem: fatty acid beta-oxidation II (peroxisome)